717960.3 (emmamglass/Bacterial_Pathogens_GENRE_Database), a genome-scale metabolic model of Faecalitalea cylindroides T2-87: subsystems with one or two reactions
The model file names no subsystems; reactions are grouped by the subsystem or pathway that their identifiers have in BiGG, VMH, KEGG or MetaCyc, so a group may be only a fragment of its pathway.
Gene identifiers with a prefix, such as lga:LGAS_1750, appear to be sequence matches in KEGG and can belong to other species.

- FMNH2 + NAD <-> NADH + FMN + H+ in the cytosol. FMNH2:NAD+ oxidoreductase (EC 1.5.1.-, 1.5.1.29, 1.5.1.39), encoded by lga:LGAS_1750 or psil:PMA3_18105 or paeq:R50912_28210.
- NADPH + FMN + H+ <-> NADP + FMNH2 in the cytosol. FMN reductase (EC 1.5.1.-, 1.5.1.29, 1.5.1.38), encoded by bsm:BSM4216_0897 or paeq:R50912_28210.
Subsystem: Butirosin and neomycin biosynthesis

- Plasmenylethanolamine + H2O <-> Aminoethanol + 2-Acyl-1-(1-alkenyl)-sn-glycero-3-phosphate + H+ in the cytosol. R07385 (EC 3.1.4.4), encoded by hte:Hydth_1805.
Subsystem: Ether lipid metabolism

- ribose-5-phosphate + Aminofructose 6-phosphate <-> Iminoerythrose 4-phosphate + Sedoheptulose7-phosphate in the cytosol. 1-deoxy-1-imino-D-erythrose 4-phosphate synthase (EC 2.2.1.1), encoded by euc:EC1_08680 or apv:Apar_0129 or euc:EC1_08690.
Subsystem: Biosynthesis of ansamycins

- D-fructose-6-phosphate + Glyceraldehyde3-phosphate <-> D-Xylulose5-phosphate + D-Erythrose4-phosphate in the cytosol. Transketolase, Putative (EC 2.2.1.1), encoded by euc:EC1_08680 or apv:Apar_0129 or euc:EC1_08690.
- Glycerone-phosphate + D-Erythrose4-phosphate <-> Sedoheptulose 1,7-bisphosphate in the cytosol. Sedoheptulose 1,7-Bisphosphate D-Glyceraldehyde-3-Phosphate-Lyase (EC 4.1.2.-, 4.1.2.13), encoded by aarg:Aargi30884_23850.
Subsystem: Carbon fixation in photosynthetic organisms

- 4-Carboxymuconolactone + H+ -> 3-oxoadipate-enol-lactone + CO2 in the cytosol. 4-Carboxymuconolactone carboxy-lyase (EC 4.1.1.44), encoded by byl:A4V09_10745 or euc:EC1_07830 or euc:EC1_05380 or cct:CC1_09870 or aui:APT62_03570 or arf:AR1Y2_2158 or coo:CCU_03840 or vbc:C5Q97_18630.
- 3-oxoadipate-enol-lactone + H2O <-> 3-Oxoadipate + H+ in the cytosol. 4-Carboxymethylbut-3-en-4-olide enol-lactonohydrolase (EC 3.1.1.24), encoded by play:DNR44_016215.
Subsystem: Benzoate degradation

- Acrylamide + H2O -> Acrylate + NH3 in the cytosol. Acrylamidase (EC 3.5.1.4), encoded by vei:Veis_0353 or lagg:B0E33_10030.
- Acetate + Lactoyl-CoA <-> Acetyl-CoA + L-Lactate in the cytosol. rxn03798 (EC 2.8.3.1), encoded by euc:EC1_11870.
Subsystem: Styrene degradation

- 2-Phosphoglycolate + H2O -> Glycolate + Phosphate in the cytosol. Phosphoglycolate Phosphatase, Glyoxysomal (EC 3.1.3.18), encoded by euc:EC1_12410 or trd:THERU_00490 or spsy:AZE41_19050 or lpse:FGL85_02795.
- H2O + 10-Formyltetrahydrofolate <-> Formate + H+ + Tetrahydrofolate in the cytosol. Formyltetrahydrofolate Hydrolase (EC 3.5.1.10), encoded by hae:halTADL_3051.
Subsystem: Glyoxylate and dicarboxylate metabolism

- 3-phosphoadenylylsulfate + H2O -> APS + Phosphate in the cytosol. 3'-Phospho-5'-Adenylyl Sulfate 3'-Phosphohydrolase (EC 3.1.3.7), encoded by sip:N597_03650 or euc:EC1_14550 or bhu:bhn_I0876.
- 6 H+ + Sulfite + 6 Reducedferredoxin <-> 3 H2O + H2S + 6 Oxidizedferredoxin in the cytosol. Sulfite Reductase (Ferredoxin) (EC 1.8.7.1), encoded by euc:EC1_05200.
Subsystem: Sulfur metabolism

- BIOT + ATP -> Biotinyl-5-AMP + PPi in the cytosol. Biotin:CoA ligase (AMP-forming) (EC 6.2.1.11, 6.3.4.10, 6.3.4.11), encoded by cthi:THC_0273 or wci:WS105_0555 or euc:EC1_01210.
- Apo-[carboxylase] + Biotinyl-5-AMP <-> Holo-[carboxylase] + AMP + 2 H+ in the cytosol. Biotinyl-5'-AMP:apo-[carboxylase] ligase (AMP-forming) (EC 6.3.4.10, 6.3.4.11, 6.3.4.15), encoded by cthi:THC_0273 or wci:WS105_0555 or euc:EC1_01210.
Subsystem: Biotin metabolism

- 5-Hydroxyferuloyl-CoA + S-Adenosyl-L-methionine <-> Sinapoyl-CoA + S-Adenosyl-homocysteine + H+ in the cytosol. S-Adenosyl-L-Methionine:Caffeoyl-Coa 3-O-Methyltransferase (EC 2.1.1.104), encoded by bce:BC4378.
Subsystem: Phenylpropanoid biosynthesis

- Sulfatide + H2O <-> Cerebroside + Sulfate + H+ in the cytosol. Sulfatide sulfohydrolase (EC 3.1.6.1, 3.1.6.8), encoded by vir:X953_15095.
Subsystem: Sphingolipid metabolism

- Estrone 3-sulfate + H2O -> Estrone + Sulfate + H+ in the cytosol. Estrone 3-sulfate sulfohydrolase (EC 3.1.6.1, 3.1.6.2), encoded by vir:X953_15095.
Subsystem: Steroid hormone biosynthesis

- N-Cyclohexylformamide + H+ <-> Cyclohexyl isocyanide + H2O in the cytosol. N-cyclohexylformamide hydro-lyase (EC 4.2.1.103), encoded by pchi:PC41400_23765.
- 2-Oxepanone + H2O -> 6-Hydroxyhexanoate + H+ in the cytosol. epsilon-Caprolactone lactonohydrolase (EC 3.1.1.-, 3.1.1.17), encoded by lmoi:VV02_16325.
Subsystem: Caprolactam degradation

- 3-Hydroxybutanoyl-CoA <-> H2O + Crotonyl-CoA in the cytosol. Atech2 (EC 4.2.1.119, 4.2.1.17, 4.2.1.55), encoded by dex:HWD60_13890.
Subsystem: unsaturated, even numbered fatty acid beta-oxidation

- (2-Naphthyl)methanol + NAD <-> 2-Naphthaldehyde + NADH + H+ in the cytosol. Alcohol:Nad+ Oxidoreductase (EC 1.1.1.1), encoded by euc:EC1_04010 or eel:EUBELI_01490.
- 1-Naphthalenemethanol + NAD <-> 1-Naphthaldehyde + NADH + H+ in the cytosol. 1-Hydroxymethylnaphthalene:Nad+ Oxidoreductase (EC 1.1.1.1), encoded by euc:EC1_04010 or eel:EUBELI_01490.
Subsystem: Naphthalene degradation

- Phosphate + Acetyl-CoA <-> Acetylphosphate + CoA in the cytosol. Acetyl-Coa:Phosphate Acetyltransferase (EC 2.3.1.8), encoded by euc:EC1_02650.
- ATP + Acetate <-> ADP + Acetylphosphate in the cytosol. Acetate Kinase (Ec:2.7.2.1) (EC 2.7.2.15), encoded by euc:EC1_14560.
Subsystem: Taurine and hypotaurine metabolism

- Penam + H2O <-> Penicilloic acid + H+ in the cytosol. Penicillin hydrolase (EC 3.5.2.6), encoded by ain:Acin_2267.
Subsystem: Penicillin and cephalosporin biosynthesis

- Glycerone + Phosphoenolpyruvate -> Pyruvate + Glycerone-phosphate in the cytosol. Phosphoenolpyruvate:glycerone phosphotransferase (EC 2.7.1.121), encoded by cqf:GBG65_15510.
Subsystem: glycerol degradation V

- Farnesal <-> Farnesoic acid in the cytosol. rxn11532, encoded by euc:EC1_04020.
Subsystem: Insect hormone biosynthesis

- Glucurone + 2 H2O + NAD <-> D-Glucarate + NADH + 3 H+ in the cytosol. D-Glucuronolactone:NAD+ oxidoreductase (EC 1.2.1.3), encoded by euc:EC1_04020.
Subsystem: Ascorbate and aldarate metabolism

- Retinol + NAD <-> Retinal + NADH + H+ in the cytosol. Retinol Dehydrogenase (EC 1.1.1.1, 1.1.1.105), encoded by eel:EUBELI_01490.
Subsystem: Retinol metabolism

- L-Alanine <-> D-Alanine in the cytosol. ALAR (EC 5.1.1.1), encoded by meg:DKB62_11005.
Subsystem: D-Alanine metabolism

- Tetracenomycin B2 -> Tetracenomycin B3 in the cytosol. rxn04545, encoded by ag:CAP12605.
- Tetracenomycin A2 -> Tetracenomycin E in the cytosol. S-Adenosyl-L-Methionine:Tetracenomycin-E O-Methyltransferase (EC 2.1.1.-), encoded by ag:CAP12605.
Subsystem: Biosynthesis of type II polyketide products

- 5-Fluoromuconolactone + H2O <-> F- + 2 H+ + Maleylacetate in the cytosol. 5-fluoromuconolactone lactonohydrolase (EC 3.1.1.45), encoded by dpg:DESPIGER_0862.
- 4-Fluoromuconolactone + H2O <-> 2 H+ + F- + Maleylacetate in the cytosol. 4-fluoromuconolactone lactonohydrolase (EC 3.1.1.45), encoded by dpg:DESPIGER_0862.
Subsystem: Fluorobenzoate degradation

- 2-Chloro-5-methyl-cis-dienelactone + H2O <-> 2-Chloro-5-methylmaleylacetate + H+ in the cytosol. Dienelactone Hydrolase (EC 3.1.1.45), encoded by dpg:DESPIGER_0862.
- 3-Chloro-2-methylmaleylacetate + H+ -> 3-Chloro-2-methyldienelactone + H2O in the cytosol. Dienelactone Hydrolase (EC 3.1.1.45), encoded by dpg:DESPIGER_0862.
Subsystem: Toluene degradation

- O-Acetyl-L-serine + Selenide <-> Acetate + Selenocysteine in the cytosol. O3-Acetyl-L-serine acetate-lyase (adding hydrogen sulfide) (EC 2.5.1.47), encoded by euc:EC1_16920.
Subsystem: superpathway of seleno-compound metabolism

- Molybdate + 5'-O-{[({[(5aR,8R,9aR)-2-amino-4-oxo-6-sulfanyl-7-sulfido-3,5,5a,8,9a,10-hexahydro-4H-pyrano[3,2-g]pteridin-8-yl]methoxy}phosphinato)oxy]phosphinato}adenosine + H+ <-> Mo-molybdopterin + H2O + AMP in the cytosol. Adenylyl-Molybdopterin:Molybdate Molybdate Transferase (Amp-Forming) (EC 2.10.1.1), encoded by aai:AARI_04680 or iva:Isova_2221.
Subsystem: molybdenum cofactor biosynthesis

- 2,4-Diamino-6-nitrotoluene <-> 2,4-Diamino-6-hydroxylaminotoluene in the cytosol. rxn07824 (EC 1.12.99.6, 1.2.7.1, 1.2.99.2), encoded by meb:Abm4_1437.
Subsystem: Nitrotoluene degradation

- UDP-N-acetylglucosamine + Undecaprenylphosphate <-> Undecaprenyl diphospho N-acetyl-glucosamine + UMP in the cytosol. Udp-N-Acetyl-D-Glucosamine:Undecaprenyl-Phosphate N-Acetyl-D-Glucosamine Phosphotransferase (EC 2.7.8.33), encoded by fro:AALO17_27150.
Subsystem: enterobacterial common antigen biosynthesis

- tRNA + DMAPP <-> tRNA containing 6-isopentenyladenosine + PPi in the cytosol. delta2-isopentenyl-diphosphate:tRNA isopentenyltransferase (EC 2.5.1.75), encoded by aarg:Aargi30884_21320.
Subsystem: Zeatin biosynthesis

- Demethylphosphinothricin + Acetyl-CoA <-> N-Adpt + CoA + H+ in the cytosol. acetyl-CoA:demethylphosphinothricin N-acetyltransferase (EC 2.3.1.-, 2.3.1.183), encoded by ag:CAA35093.
Subsystem: Phosphonate and phosphinate metabolism

- 11 NADPH + S-Adenosyl-L-methionine + Acetyl-CoA + 18 H+ + 8 Malonyl-CoA -> Dihydromonacolin L + 6 H2O + 11 NADP + 9 CoA + 8 CO2 + S-Adenosyl-homocysteine in the cytosol. Acyl-Coa:Malonyl-Coa C-Acyltransferase (Decarboxylating, Oxoacyl- And Enoyl-Reducing, Thioester-Hydrolysing) (EC 2.3.1.161), no gene assigned.
Subsystem: lovastatin biosynthesis

- L-Methionine <-> 2-Aminobut-2-enoate + MTTL in the cytosol. L-methionine methanethiol-lyase (EC 4.4.1.11), no gene assigned.
Subsystem: L-methionine degradation II

- NADH + O2 + H+ + Urate <-> H2O + NAD in the cytosol. rxn42197_c (EC 1.14.13.113), no gene assigned.
Subsystem: urate conversion to allantoin II

- ADP + H+ -> ATP + PAN in the cytosol. type III pantothenate kinase (EC 2.7.1.33), no gene assigned.
Subsystem: superpathway of coenzyme A biosynthesis III (mammals)

- Phosphate + H+ -> L-Aspartate + Carbamoylphosphate in the cytosol. rxn46468_c (EC 2.1.3.2), no gene assigned.
Subsystem: superpathway of histidine, purine, and pyrimidine biosynthesis

- CoA + H+ -> Acetyl-CoA + D-Glucosamine phosphate in the cytosol. rxn46643_c (EC 2.3.1.4), no gene assigned.
Subsystem: UDP-N-acetyl-D-galactosamine biosynthesis II

- Squalene 2,3-oxide <-> Cycloartenol in the cytosol. (S)-2,3-Epoxysqualene mutase (cyclizing, cycloartenol-forming) (EC 5.4.99.8), no gene assigned.
Subsystem: Steroid biosynthesis

- ATP + ocdca + ACP <-> PPi + AMP + H+ + Stearoyl-[acyl-carrier protein] in the cytosol. long-chain-fatty-acid-[acyl-carrier-protein] ligase (18:0), no gene assigned.
Subsystem: heptadecane biosynthesis

- L-Glutamate -> L-Glutamine + Chorismate in the cytosol. rxn47399_c (EC 2.6.1.85), no gene assigned.
Subsystem: superpathway of chorismate metabolism

- Phosphate + Oxaloacetate <-> Phosphoenolpyruvate + H2CO3 in the cytosol. Phosphate:Oxaloacetate Carboxy-Lyase (Phosphorylating) (EC 4.1.1.31), no gene assigned.
Subsystem: mixed acid fermentation

- 2 Ubiquinol-8 [extracellular] + O2 [extracellular] + 4 H+ [extracellular] -> 2 H2O [cytosol] + 4 H+ [cytosol] + 2 Ubiquinone-8 [cytosol]. Ubiquinol Oxidase (EC 1.10.3.-), no gene assigned.
Subsystem: pyruvate to cytochrome bo oxidase electron transfer

- H2O + 2 H+ + Citrulline <-> CO2 + NH3 + Ornithine in the cytosol. L-Citrulline N5-carbamoyldihydrolase (EC 3.5.1.20), no gene assigned.
Subsystem: L-proline biosynthesis II (from arginine)

- Ornithine -> NH3 + L-Proline in the cytosol. L-Ornithine Ammonia-Lyase (Cyclizing, L-Proline-Forming) (EC 4.3.1.12), no gene assigned.
Subsystem: L-arginine degradation VII (arginase 3 pathway)

- ATP + L-Glutamate + Putrescine -> ADP + Phosphate + H+ in the cytosol. rxn41010_c (EC 6.3.1.11), no gene assigned.
Subsystem: superpathway of L-arginine, putrescine, and 4-aminobutanoate degradation

- 16 Oxidized-ferredoxins + (2S)-2,3-bis{[(3R,7R,11R)-3,7,11,15-tetramethylhexadecyl]oxy}propyl phosphate <-> 2,3-Bis-O-(geranylgeranyl)glycerol 1-phosphate + 16 Reduced-ferredoxins + 16 H+ in the cytosol. rxn45744_c, no gene assigned.
Subsystem: archaetidylserine and archaetidylethanolamine biosynthesis

- 16 H2O + 16 ATP + N2 + 8 Reduced-ferredoxins <-> 16 ADP + 16 Phosphate + 2 NH3 + 6 H+ + H2 + 8 Oxidized-ferredoxins in the cytosol. NITROGENASE-RXN (EC 1.18.6.1), no gene assigned.
Subsystem: nitrogen fixation I (ferredoxin)